A KEGG organism pathway
Organism: Citrobacter amalonaticus FDAARGOS_165 (Prokaryotes > Bacteria > Enterobacteria > Citrobacter)
The steps and any description are KEGG's general ones. This genome's genes are matched to them by orthology.
Only part of this genome's gene assignments is listed here.

Genes
* AL524_04695: 50S ribosomal protein L1 [K02863]
* rplK (AL524_04690): large subunit ribosomal protein L11 [K02867]
* rplQ (AL524_00745): large subunit ribosomal protein L17 [K02879]
* rplS (AL524_08770): large subunit ribosomal protein L19 [K02884]
* rplU (AL524_23940): large subunit ribosomal protein L21 [K02888]
* rplV (AL524_00845): large subunit ribosomal protein L22 [K02890]
* AL524_00830: 50S ribosomal protein L29 [K02904]
* AL524_00780: 50S ribosomal protein L30 [K02907]
* rpmE (AL524_04410): large subunit ribosomal protein L31 [K02909]
* rpmG (AL524_02405): large subunit ribosomal protein L33 [K02913]
* rpmH (AL524_24330): large subunit ribosomal protein L34 [K02914]
* AL524_00810: 50S ribosomal protein L5 [K02931]
* AL524_00910: 30S ribosomal protein S12 [K02950]
* AL524_00825: 30S ribosomal protein S17 [K02961]
* rpsR (AL524_05965): small subunit ribosomal protein S18 [K02963]
* AL524_00850: 30S ribosomal protein S19 [K02965]
* rpsB (AL524_21620): small subunit ribosomal protein S2 [K02967]
* AL524_23290: 30S ribosomal protein S21 [K02970]
* rpsE (AL524_00785): small subunit ribosomal protein S5 [K02988]
* AL524_00905: 30S ribosomal protein S7 [K02992]
* AL524_00800: 30S ribosomal protein S8 [K02994]

Name of this pathway: Ribosome - Citrobacter amalonaticus FDAARGOS_165
KEGG pathway caf03010
Class: Genetic Information Processing > Translation
